Cardiolipin Biosynthesis CL(18:0/22:5(4Z,7Z,10Z,13Z,16Z)/22:6(4Z,7Z,10Z,13Z,16Z,19Z)/22:6(4Z,7Z,10Z,13Z,16Z,19Z)) (SMP0078529, PW079545)

Organism: Bos taurus
Category: Metabolic

Steps
1. NADH + Dihydroxyacetone phosphate + Hydrogen Ion => NAD + Glycerol 3-phosphate; catalysed by Glycerol-3-phosphate dehydrogenase [NAD(+)], cytoplasmic (GPD1)
2. Stearoyl-CoA + Glycerol 3-phosphate => Coenzyme A + LPA(18:0/0:0); catalysed by Dihydroxyacetone phosphate acyltransferase (GNPAT)
3. Osbondoyl-CoA + LPA(18:0/0:0) => Coenzyme A + PA(18:0/22:5(4Z,7Z,10Z,13Z,16Z)); catalysed by 1-acyl-sn-glycerol-3-phosphate acyltransferase delta (AGPAT4)
4. Transport: PA(18:0/22:5(4Z,7Z,10Z,13Z,16Z)) [Mitochondrial Outer Membrane] => PA(18:0/22:5(4Z,7Z,10Z,13Z,16Z)) [Mitochondrial Inner Membrane]
5. Cytidine triphosphate + PA(18:0/22:5(4Z,7Z,10Z,13Z,16Z)) => CDP-DG(18:0/22:5(4Z,7Z,10Z,13Z,16Z)) + Pyrophosphate; catalysed by Phosphatidate cytidylyltransferase 2 (CDS2); EC 2.7.7.41
6. CDP-DG(18:0/22:5(4Z,7Z,10Z,13Z,16Z)) + Glycerol 3-phosphate => Cytidine monophosphate + PGP(18:0/22:5(4Z,7Z,10Z,13Z,16Z)); catalysed by CDP-diacylglycerol--glycerol-3-phosphate 3-phosphatidyltransferase, mitochondrial (PGS1); EC 2.7.8.5
7. Water + PGP(18:0/22:5(4Z,7Z,10Z,13Z,16Z)) => PG(18:0/22:5(4Z,7Z,10Z,13Z,16Z)) + Phosphate; catalysed by Protein tyrosine phosphatase, mitochondrial 1 (PTPMT1)
8. PG(18:0/22:5(4Z,7Z,10Z,13Z,16Z)) + CDP-DG(22:6(4Z,7Z,10Z,13Z,16Z,19Z)/22:6(4Z,7Z,10Z,13Z,16Z,19Z)) => Cytidine monophosphate + CL(18:0/22:5(4Z,7Z,10Z,13Z,16Z)/22:6(4Z,7Z,10Z,13Z,16Z,19Z)/22:6(4Z,7Z,10Z,13Z,16Z,19Z)); catalysed by CRLS1 protein (CRLS1)

Linked pathways
Glycolysis via Dihydroxyacetone phosphate

Proteins
Glycerol-3-phosphate dehydrogenase [NAD(+)], cytoplasmic (GPD1, Q5EA88); Phosphatidate cytidylyltransferase 2 (CDS2, A0JNC1); Dihydroxyacetone phosphate acyltransferase (GNPAT, A4IF87); CDP-diacylglycerol--glycerol-3-phosphate 3-phosphatidyltransferase, mitochondrial (PGS1, Q2KJ28); CRLS1 protein (CRLS1, A5PJS7); Protein tyrosine phosphatase, mitochondrial 1 (PTPMT1, Q2NKZ7); 1-acyl-sn-glycerol-3-phosphate acyltransferase delta (AGPAT4, Q5E9R2)

Metabolites
CDP-DG(18:0/22:5(4Z,7Z,10Z,13Z,16Z)); CDP-DG(22:6(4Z,7Z,10Z,13Z,16Z,19Z)/22:6(4Z,7Z,10Z,13Z,16Z,19Z)); CL(18:0/22:5(4Z,7Z,10Z,13Z,16Z)/22:6(4Z,7Z,10Z,13Z,16Z,19Z)/22:6(4Z,7Z,10Z,13Z,16Z,19Z)); Coenzyme A; Cytidine monophosphate; Cytidine triphosphate; Dihydroxyacetone phosphate; Glycerol 3-phosphate; Hydrogen Ion; LPA(18:0/0:0); NAD; NADH; Osbondoyl-CoA; PA(18:0/22:5(4Z,7Z,10Z,13Z,16Z)); PG(18:0/22:5(4Z,7Z,10Z,13Z,16Z)); PGP(18:0/22:5(4Z,7Z,10Z,13Z,16Z)); Phosphate; Pyrophosphate; Stearoyl-CoA; Water

Description
Cardiolipin (CL) is an important component of the inner mitochondrial membrane where it constitutes about 20% of the total lipid composition. It is essential for the optimal function of numerous enzymes that are involved in mitochondrial energy metabolism. (Wikipedia) Cardiolipin biosynthesis occurs mainly in the mitochondria, but there also exists an alternative synthesis route for CDP-diacylglycerol that takes place in the endoplasmic reticulum. This second route may supplement this pathway. All membrane-localized enzymes are coloured dark green in the image. First, dihydroxyacetone phosphate (or glycerone phosphate) from glycolysis is used by the cytosolic enzyme glycerol-3-phosphate dehydrogenase [NAD(+)] to synthesize sn-glycerol 3-phosphate. Second, the mitochondrial outer membrane enzyme glycerol-3-phosphate acyltransferase esterifies an acyl-group to the sn-1 position of sn-glycerol 3-phosphate to form 1-acyl-sn-glycerol 3-phosphate (lysophosphatidic acid or LPA). Third, the enzyme 1-acyl-sn-glycerol-3-phosphate acyltransferase converts LPA into phosphatidic acid (PA or 1,2-diacyl-sn-glycerol 3-phosphate) by esterifying an acyl-group to the sn-2 position of the glycerol backbone. PA is then transferred to the inner mitochondrial membrane to continue cardiolipin synthesis. Fourth, magnesium-dependent phosphatidate cytidylyltransferase catalyzes the conversion of PA into CDP-diacylglycerol. Fifth, CDP-diacylglycerol--glycerol-3-phosphate 3-phosphatidyltransferase synthesizes phosphatidylglycerophosphate (PGP). Sixth, phosphatidylglycerophosphatase and protein-tyrosine phosphatase dephosphorylates PGP to form phosphatidylglycerol (PG). Last, cardiolipin synthase catalyzes the synthesis of cardiolipin by transferring a phosphatidyl group from a second CDP-diacylglycerol to PG. It requires a divalent metal cation cofactor.